Path2Models BMID000000140413: Histidine metabolism
Organism: Pirellula staleyi (strain ATCC 27377 / DSM 6068 / ICPB 4128)
10 reactions and 12 genes.
The model assigns no subsystems; reactions are grouped by the KEGG pathway of their KEGG reaction, so a group may be only a fragment of its pathway. Arrows are two-way because the pipeline did not curate directions.

1. 1-(5-phospho-D-ribosyl)-ATP:diphosphate phospho-alpha-D-ribosyl-transferase (MNXR55088_i), EC 2.4.2.17
   ATP + 5-phosphoribosyl diphosphate ⇌ diphosphate(3-) + 1-(5-phospho-D-ribosyl)-ATP  (intracellular)
   Genes: Psta_4701

2. Phosphoribosyl-ATP pyrophosphohydrolase (MNXR4426_i), EC 3.6.1.31
   H(+) + diphosphate(3-) + 1-(5-phosphoribosyl)-5'-AMP ⇌ 1-(5-phospho-D-ribosyl)-ATP + H2O  (intracellular)
   Genes: Psta_4703

3. 5-Amino-2-oxopentanoate:2-oxoglutarate aminotransferase (MNXR31722_i), EC 2.6.1.9
   3-(imidazol-4-yl)-2-oxopropyl phosphate(2-) + L-glutamate ⇌ L-histidinol phosphate(1-) + 2-oxoglutarate  (intracellular)
   Genes: Psta_4386

4. D-erythro-1-(Imidazol-4-yl)glycerol 3-phosphate hydro-lyase (MNXR3090_i), EC 4.2.1.19
   3-(imidazol-4-yl)-2-oxopropyl phosphate(2-) + H2O ⇌ D-erythro-1-(imidazol-4-yl)glycerol 3-phosphate(2-)  (intracellular)
   Genes: Psta_4387

5. R04558 (MNXR31741_i), EC 2.4.2.-, 4.1.3.-
   H(+) + D-erythro-1-(imidazol-4-yl)glycerol 3-phosphate(2-) + 5-amino-1-(5-phospho-D-ribosyl)imidazole-4-carboxamide(2-) + L-glutamate ⇌ 5-[(5-phospho-1-deoxy-D-ribulos-1-ylimino)methylamino]-1-(5-phospho-D-ribosyl)imidazole-4-carboxamide + L-glutamine zwitterion  (intracellular)
   Genes: Psta_1743 or Psta_4422

6. N-(5'-Phospho-D-ribosylformimino)-5-amino-1- (5''-phospho-D-ribosyl)-4-imidazolecarboxamide ketol-isomerase (MNXR4439_i), EC 5.3.1.16
   1-(5-phospho-D-ribosyl)-5-[(5-phospho-D-ribosylamino)methylideneamino]imidazole-4-carboxamide(4-) ⇌ 5-[(5-phospho-1-deoxy-D-ribulos-1-ylimino)methylamino]-1-(5-phospho-D-ribosyl)imidazole-4-carboxamide  (intracellular)
   Genes: Psta_1672 or Psta_4421

7. S-adenosyl-L-methionine:L-histidine N-methyltransferase (MNXR790_i), EC 2.1.1.-
   H(+) + S-adenosyl-L-homocysteine + N(pros)-methyl-L-histidine ⇌ L-histidine zwitterion + S-adenosyl-L-methionine  (intracellular)
   Genes: Psta_3353

8. L-histidinal:NAD+ oxidoreductase (MNXR59227_i), EC 1.1.1.23
   H2O + L-histidinal + NAD(+) ⇌ 2 H(+) + NADH(2-) + L-histidine zwitterion  (intracellular)
   Genes: Psta_4385

9. Imidazole acetaldehyde:NAD+ oxidoreductase (MNXR3098_i), EC 1.2.1.3
   2 H(+) + NADH(2-) + imidazole-4-acetate ⇌ imidazole-4-acetaldehyde + H2O + NAD(+)  (intracellular)
   Genes: Psta_1855 or Psta_2398

10. L-Histidinol:NAD+ oxidoreductase (MNXR58251_i), EC 1.1.1.23
   H(+) + NADH(2-) + L-histidinal ⇌ L-histidinol(1+) + NAD(+)  (intracellular)
   Genes: Psta_4385